One subsystem of SRR9220596.asm1 (Gibbons-Lab/2021_microbiome_course_data), a genome-scale metabolic model of an organism or community that the file does not name: 141 reactions and 17 genes.
The model file names no subsystems; reactions are grouped by the subsystem or pathway that their identifiers have in BiGG, VMH, KEGG or MetaCyc, so a group may be only a fragment of its pathway.

1. 3R 3 Hydroxypentanoyl CoA reductase
   3-Hydroxypentoyl-CoA + Nicotinamide adenine dinucleotide phosphate => 3 Oxopentanoyl CoA + H+ + Nicotinamide adenine dinucleotide phosphate - reduced  (cytosol)
   Genes: k141_168_5

2. 3 Oxopentanoyl CoA thiolase
   3 Oxopentanoyl CoA + Coenzyme A => Acetyl-CoA + Propanoyl-CoA  (cytosol)
   Genes: k141_168_6

3. Fatty acid synthase  n C80   lumped reaction, EC 2.3.1.85
   Acetyl-CoA + 8 H+ + 3 Malonyl CoA + 6 Nicotinamide adenine dinucleotide phosphate - reduced => 3 CO2 + 4 Coenzyme A + 2 H2O + 6 Nicotinamide adenine dinucleotide phosphate + Octanoate (n-C8:0)  (cytosol)
   Genes: k141_236_160

4. Fatty acid synthase  n C100, EC 2.3.1.85
   3 H+ + Malonyl CoA + 2 Nicotinamide adenine dinucleotide phosphate - reduced + Octanoate (n-C8:0) => CO2 + Coenzyme A + Decanoate (n-C10:0) + H2O + 2 Nicotinamide adenine dinucleotide phosphate  (cytosol)
   Genes: k141_236_160

5. Fatty acid synthase  n C120, EC 2.3.1.85
   Decanoate (n-C10:0) + 3 H+ + Malonyl CoA + 2 Nicotinamide adenine dinucleotide phosphate - reduced => CO2 + Coenzyme A + Dodecanoate (n-C12:0) + H2O + 2 Nicotinamide adenine dinucleotide phosphate  (cytosol)
   Genes: k141_236_160

6. Fatty acid synthase  n C140, EC 2.3.1.85
   Dodecanoate (n-C12:0) + 3 H+ + Malonyl CoA + 2 Nicotinamide adenine dinucleotide phosphate - reduced => CO2 + Coenzyme A + H2O + 2 Nicotinamide adenine dinucleotide phosphate + Tetradecanoate (n-C14:0)  (cytosol)
   Genes: k141_183_59 or k141_236_160

7. Fatty acid oxidation (tetradecanoate)
   ATP + 7 Coenzyme A + 6 Flavin adenine dinucleotide oxidized + 6 H2O + 6 Nicotinamide adenine dinucleotide + Tetradecanoate (n-C14:0) => 7 Acetyl-CoA + AMP + 6 Flavin adenine dinucleotide reduced + 6 H+ + 6 Nicotinamide adenine dinucleotide - reduced + Diphosphate  (cytosol)
   Genes: k141_162_29 and k141_162_31 and k141_90_547

8. Fatty acid synthase  n C160, EC 2.3.1.85
   3 H+ + Malonyl CoA + 2 Nicotinamide adenine dinucleotide phosphate - reduced + Tetradecanoate (n-C14:0) => CO2 + Coenzyme A + H2O + Hexadecanoate (n-C16:0) + 2 Nicotinamide adenine dinucleotide phosphate  (cytosol)
   Genes: k141_236_160

9. Fatty acid oxidation (n-C16:0)
   ATP + 8 Coenzyme A + 7 Flavin adenine dinucleotide oxidized + 7 H2O + Hexadecanoate (n-C16:0) + 7 Nicotinamide adenine dinucleotide => 8 Acetyl-CoA + AMP + 7 Flavin adenine dinucleotide reduced + 7 H+ + 7 Nicotinamide adenine dinucleotide - reduced + Diphosphate  (cytosol)
   Genes: k141_162_29 and k141_162_31 and k141_90_547

10. Fatty acid synthase  n C180, EC 2.3.1.85
   3 H+ + Hexadecanoate (n-C16:0) + Malonyl CoA + 2 Nicotinamide adenine dinucleotide phosphate - reduced => CO2 + Coenzyme A + H2O + 2 Nicotinamide adenine dinucleotide phosphate + Octadecanoate (n-C18:0)  (cytosol)
   Genes: k141_236_160

11. Fatty acid oxidation (octadecanoate)
   ATP + 9 Coenzyme A + 8 Flavin adenine dinucleotide oxidized + 8 H2O + 8 Nicotinamide adenine dinucleotide + Octadecanoate (n-C18:0) => 9 Acetyl-CoA + AMP + 8 Flavin adenine dinucleotide reduced + 8 H+ + 8 Nicotinamide adenine dinucleotide - reduced + Diphosphate  (cytosol)
   Genes: k141_162_29 and k141_162_31 and k141_90_547

12. Fatty acid synthase  n C181
   4 H+ + Hexadecanoate (n-C16:0) + Malonyl CoA + 3 Nicotinamide adenine dinucleotide phosphate - reduced + O2 => CO2 + Coenzyme A + 3 H2O + 3 Nicotinamide adenine dinucleotide phosphate + Octadecenoate (n-C18:1)  (cytosol)
   Genes: k141_236_160

13. FAO10
   ATP + 9 Coenzyme A + 7 Flavin adenine dinucleotide oxidized + 8 H2O + 8 Nicotinamide adenine dinucleotide + Octadecenoate (n-C18:1) => 9 Acetyl-CoA + AMP + 7 Flavin adenine dinucleotide reduced + 8 H+ + 8 Nicotinamide adenine dinucleotide - reduced + Diphosphate  (cytosol)
   Genes: k141_162_29 and k141_162_31 and k141_90_547

14. Fatty acid synthase  n C161
   4 H+ + Malonyl CoA + 3 Nicotinamide adenine dinucleotide phosphate - reduced + O2 + Tetradecanoate (n-C14:0) => CO2 + Coenzyme A + 3 H2O + Hexadecenoate (n-C16:1) + 3 Nicotinamide adenine dinucleotide phosphate  (cytosol)
   Genes: k141_236_160

15. FAO11
   ATP + 8 Coenzyme A + 6 Flavin adenine dinucleotide oxidized + 7 H2O + Hexadecenoate (n-C16:1) + 7 Nicotinamide adenine dinucleotide => 8 Acetyl-CoA + AMP + 6 Flavin adenine dinucleotide reduced + 7 H+ + 7 Nicotinamide adenine dinucleotide - reduced + Diphosphate  (cytosol)
   Genes: k141_162_29 and k141_162_31 and k141_90_547

16. Long-Chain-Fatty-Acid Coenzyme A Ligase
   ATP + Coenzyme A + Dodecanoate (n-C12:0) => AMP + Dodecanoyl-CoA (n-C12:0CoA) + Diphosphate  (cytosol)
   Genes: k141_130_40 or k141_90_11 or k141_90_577

17. Acyl CoA dehydrogenase  acyl CoA dehydrogenase  oleicyl CoA   C181d9
   Flavin adenine dinucleotide oxidized + Octadecenoyl-CoA (n-C18:1CoA) <=> Flavin adenine dinucleotide reduced + Trans cis octadeca 2 9 dienoyl CoA  (cytosol)
   Genes: k141_332_3

18. 3 hydroxyacyl CoA dehydratase  3 hydroxy  9Z  octadecenyl CoA
   S 3 hydroxy 9Z octadecenyl CoA <=> H2O + Trans cis octadeca 2 9 dienoyl CoA  (cytosol)
   Genes: k141_162_33 or k141_168_5

19. 3 hydroxyacyl CoA dehydratase  3 hydroxy  11Z  octadecenyl CoA
   3 hydroxy 11Z octadecenyl CoA <=> H2O + Trans cis octadeca 2 11 dienoyl CoA  (cytosol)
   Genes: k141_162_33 or k141_168_5

20. Acyl CoA dehydrogenase  vaccenyl CoA
   Flavin adenine dinucleotide oxidized + Vaccenyl coenzyme A <=> Flavin adenine dinucleotide reduced + Trans cis octadeca 2 11 dienoyl CoA  (cytosol)
   Genes: k141_332_3

21. 3 hydroxyacyl CoA dehydratase  3 hydroxy  9Z  hexadecenyl CoA
   S 3 hydroxy 9Z hexadecenyl CoA <=> H2O + (E)-hexadec-2-enoyl-CoA  (cytosol)
   Genes: k141_162_33 or k141_168_5

22. Acyl CoA dehydrogenase  cis hexadec 9 enoyl CoA
   Flavin adenine dinucleotide oxidized + Hexadecenoyl-CoA (n-C16:1CoA) <=> Flavin adenine dinucleotide reduced + (E)-hexadec-2-enoyl-CoA  (cytosol)
   Genes: k141_332_3

23. 3 hydroxyacyl CoA dehydratase  3 hydroxy  7Z  tetradecenyl CoA
   S 3 hydroxy 7Z tetradecenyl CoA <=> H2O + Trans cis tetradeca 2 7 dienoyl CoA  (cytosol)
   Genes: k141_162_33 or k141_168_5

24. Acyl CoA dehydrogenase  cis tetradec 7 enoyl CoA
   Flavin adenine dinucleotide oxidized + Tetradecenoyl-CoA (n-C14:1CoA) <=> Flavin adenine dinucleotide reduced + Trans cis tetradeca 2 7 dienoyl CoA  (cytosol)
   Genes: k141_332_3

25. 3 hydroxyacyl CoA dehydratase  3 hydroxy  5Z  dodedecenyl CoA
   S 3 hydroxy 5Z dodedecenyl CoA <=> Trans cis dodedeca 2 5 dienoyl CoA + H2O  (cytosol)
   Genes: k141_162_33 or k141_168_5

26. Acyl CoA dehydrogenase  cis dodedec 5 enoyl CoA  C121d5
   Cis dodedec 5 enoyl CoA + Flavin adenine dinucleotide oxidized + H+ <=> Trans cis dodedeca 2 5 dienoyl CoA + Flavin adenine dinucleotide reduced  (cytosol)
   Genes: k141_332_3

27. 3 hydroxyacyl CoA dehydratase  3 hydroxy  7Z  hexadecenyl CoA
   S 3 hydroxy 7Z hexadecenyl CoA <=> H2O + Trans cis hexadeca 2 7 dienoyl CoA  (cytosol)
   Genes: k141_162_33 or k141_168_5

28. Acyl CoA dehydrogenase  cis hexadec 7 enoyl CoA
   Flavin adenine dinucleotide oxidized + Cis hexadec 7 enoyl CoA <=> Flavin adenine dinucleotide reduced + Trans cis hexadeca 2 7 dienoyl CoA  (cytosol)
   Genes: k141_332_3

29. 3 hydroxyacyl CoA dehydratase  3 hydroxy  5Z  tetradecenyl CoA
   3-hydroxy-(5Z)-dodecenoyl-CoA <=> H2O + Trans cis tetradeca 2 5 dienoyl CoA  (cytosol)
   Genes: k141_162_33 or k141_168_5

30. Acyl CoA dehydrogenase  cis tetradec 5 enoyl CoA
   Flavin adenine dinucleotide oxidized + Cis tetradec 5 enoyl CoATetradecenoyl CoA n C141d5CoA <=> Flavin adenine dinucleotide reduced + Trans cis tetradeca 2 5 dienoyl CoA  (cytosol)
   Genes: k141_332_3

31. 3 hydroxyacyl CoA dehydratase  3 hydroxy  6Z  octadecenyl CoA
   S 3 hydroxy 6Z octadecenyl CoA <=> H2O + Trans cis octadeca 2 6 dienoyl CoA  (cytosol)
   Genes: k141_162_33 or k141_168_5

32. Acyl CoA dehydrogenase  petroselenyl CoA
   Flavin adenine dinucleotide oxidized + Petroselenic coenzyme A + 2 H+ <=> Flavin adenine dinucleotide reduced + Trans cis octadeca 2 6 dienoyl CoA  (cytosol)
   Genes: k141_332_3

33. 3 hydroxyacyl CoA dehydratase  3 hydroxy  4Z  hexadecenyl CoA
   S 3 hydroxy 4Z hexadecenyl CoA <=> H2O + Trans cis hexadeca 2 4 dienoyl CoA  (cytosol)
   Genes: k141_162_33 or k141_168_5

34. Acyl CoA dehydrogenase  cis hexadec 4 enoyl CoA
   Flavin adenine dinucleotide oxidized + Cis hexadec 4 enoyl CoA + H+ <=> Flavin adenine dinucleotide reduced + Trans cis hexadeca 2 4 dienoyl CoA  (cytosol)
   Genes: k141_332_3

35. 3 hydroxyacyl CoA dehydratase  3 hydroxy  9Z 12Z  octadec dienyl CoA
   S 3 hydroxy 9Z 12Z octadecedienyl CoA <=> H2O + Trans cis cis octadeca 2 9 12 trienoyl CoA  (cytosol)
   Genes: k141_162_33 or k141_168_5

36. Acyl CoA dehydrogenase  linoleic coenzyme A
   Flavin adenine dinucleotide oxidized + Linoleic coenzyme A <=> Flavin adenine dinucleotide reduced + Trans cis cis octadeca 2 9 12 trienoyl CoA + 2 H+  (cytosol)
   Genes: k141_332_3

37. 3 hydroxyacyl CoA dehydratase  3 hydroxy  7Z 10Z  hexadec dienyl CoA
   3-hydroxy-(7Z,10Z)-hexadecadienoyl-CoA <=> H2O + Trans cis cis hexadeca 2 7 10 trienoyl CoA  (cytosol)
   Genes: k141_162_33 or k141_168_5

38. Acyl CoA dehydrogenase  cis cis hexadec 7 10 dienoyl CoA
   Flavin adenine dinucleotide oxidized + Cis cis hexadec 7 10 dienoyl CoA <=> Flavin adenine dinucleotide reduced + Trans cis cis hexadeca 2 7 10 trienoyl CoA  (cytosol)
   Genes: k141_332_3

39. 3 hydroxyacyl CoA dehydratase  3 hydroxy  5Z 8Z  tetradec dienyl CoA
   S 3 hydroxy 5Z 8Z tetradecedienyl CoA <=> H2O + Trans cis cis tetradec 2 5 8 trienoyl CoA  (cytosol)
   Genes: k141_162_33 or k141_168_5

40. Acyl CoA dehydrogenase  cis cis tetradec 5 8 dienoyl CoA
   Flavin adenine dinucleotide oxidized + Cis cis tetradec 5 8 dienoyl CoA <=> Flavin adenine dinucleotide reduced + Trans cis cis tetradec 2 5 8 trienoyl CoA  (cytosol)
   Genes: k141_332_3

41. 3 hydroxyacyl CoA dehydratase  3 hydroxy  6Z  dodedecenyl CoA
   S 3 hydroxy 6Z dodedecenyl CoA <=> Trans cis dodedec 2 6 dienoyl CoA + H2O  (cytosol)
   Genes: k141_162_33 or k141_168_5

42. 3 hydroxyacyl CoA dehydratase  3 hydroxy  4Z  decenyl CoA
   3 Hydroxy 4Z decenoyl CoA <=> 2 trans 4 cis decadienoyl CoA + H2O  (cytosol)
   Genes: k141_162_33 or k141_168_5

43. 2 4 dienoyl CoA reductase
   2 trans 4 cis decadienoyl CoA + H+ + Nicotinamide adenine dinucleotide phosphate - reduced => Trans-Dec-2-enoyl-CoA + Nicotinamide adenine dinucleotide phosphate  (cytosol)
   Genes: k141_172_90

44. Acyl CoA dehydrogenase  4 cis decenoyl CoA
   4 cis decenoyl CoA + Flavin adenine dinucleotide oxidized + 2 H+ <=> 2 trans 4 cis decadienoyl CoA + Flavin adenine dinucleotide reduced  (cytosol)
   Genes: k141_332_3

45. Fatty acid  CoA ligase  tetradecenoate, EC 6.2.1.3
   ATP + Coenzyme A + Tetradecenoate (n-C14:1) => AMP + Diphosphate + Tetradecenoyl-CoA (n-C14:1CoA)  (cytosol)
   Genes: k141_130_40 or k141_90_11 or k141_90_577

46. Fatty acid CoA ligase  octadecenoate transport via vectoral Co A coupling
   ATP [cytosol] + Coenzyme A [cytosol] + H+ [periplasm] + Vaccenic acid [periplasm] => AMP [cytosol] + H+ [cytosol] + Diphosphate [cytosol] + Vaccenyl coenzyme A [cytosol]
   Genes: k141_0_88 or k141_90_11

47. Palmitoyl Coenzyme A Hydrolase
   H2O + Vaccenyl coenzyme A => Coenzyme A + H+ + Vaccenic acid  (cytosol)
   Genes: k141_180_13

48. Fatty acid CoA ligase  petroselenic acid transport via vectoral Co A coupling
   ATP [cytosol] + Coenzyme A [cytosol] + H+ [periplasm] + Petroselaidic acid [periplasm] => AMP [cytosol] + H+ [cytosol] + Diphosphate [cytosol] + Petroselenic coenzyme A [cytosol]
   Genes: k141_0_88 or k141_90_11

49. Fatty acid CoA ligase  linoleic acid transport via vectoral Co A coupling
   ATP [cytosol] + Coenzyme A [cytosol] + H+ [periplasm] + Linoleic acid (all cis C18:2) n-6 [periplasm] => AMP [cytosol] + H+ [cytosol] + Linoleic coenzyme A [cytosol] + Diphosphate [cytosol]
   Genes: k141_0_88 or k141_90_11

50. Linoleoyl-CoA hydrolase (18:2(9Z,12Z)), EC 3.1.2.2
   H2O + Linoleic coenzyme A => Coenzyme A + H+ + Linoleic acid (all cis C18:2) n-6  (cytosol)
   Genes: k141_180_13

51. Fatty acid  CoA ligase  hexanoate
   ATP + Coenzyme A + Hexanoate (n-C6:0) => AMP + Hexanoyl-CoA (n-C6:0CoA) + Diphosphate  (cytosol)
   Genes: k141_90_11

52. Fatty acid  CoA ligase  heptanoate transport via vectoral Co A coupling
   ATP [cytosol] + Coenzyme A [cytosol] + H+ [periplasm] + Heptanoate [periplasm] => AMP [cytosol] + H+ [cytosol] + Heptanoyl-COA [cytosol] + Diphosphate [cytosol]
   Genes: k141_0_88 or k141_90_11

53. Acyl CoA dehydrogenase  heptanoyl CoA
   Flavin adenine dinucleotide oxidized + Heptanoyl-COA + 2 H+ <=> Flavin adenine dinucleotide reduced + Hep 2 enoyl CoA  (cytosol)
   Genes: k141_332_3

54. 3 hydroxyacyl CoA dehydratase  3 hydroxyheptanoyl CoA
   H2O + Hep 2 enoyl CoA <=> 3 Hydroxyheptanoyl CoA  (cytosol)
   Genes: k141_162_33 or k141_168_5

55. 3 hydroxyacyl CoA dehydrogenase   3 oxoheptaryl CoA
   3 Hydroxyheptanoyl CoA + Nicotinamide adenine dinucleotide => 3 oxoheptanoyl CoA + H+ + Nicotinamide adenine dinucleotide - reduced  (cytosol)
   Genes: k141_168_5 or k141_181_140

56. Acetyl CoA C acyltransferase  3 oxoheptaryl CoA
   3 oxoheptanoyl CoA + Coenzyme A => Acetyl-CoA + Pentanoyl-CoA  (cytosol)
   Genes: k141_168_6 or k141_181_72

57. Fatty acid CoA thioesterase  pentanoate
   H2O + Pentanoyl-CoA => Coenzyme A + H+ + Pentanoate  (cytosol)
   Genes: k141_180_13

58. Fatty acid  CoA ligase  pentanoate
   ATP + Coenzyme A + Pentanoate => AMP + Diphosphate + Pentanoyl-CoA  (cytosol)
   Genes: k141_90_11

59. Fatty acid CoA thioesterase  heptanoate
   H2O + Heptanoyl-COA => Coenzyme A + H+ + Heptanoate  (cytosol)
   Genes: k141_180_13

60. Acyl-CoA synthetase (7:0)
   ATP + Coenzyme A + Heptanoate => AMP + Heptanoyl-COA + Diphosphate  (cytosol)
   Genes: k141_90_11

61. Fatty acid  CoA ligase  nonanoic acid transport via vectoral Co A coupling
   ATP [cytosol] + Coenzyme A [cytosol] + H+ [periplasm] + Nonanoate [periplasm] => AMP [cytosol] + H+ [cytosol] + Nonanoyl CoA [cytosol] + Diphosphate [cytosol]
   Genes: k141_0_88 or k141_90_11

62. Acyl CoA dehydrogenase  nonanoyl CoA
   Flavin adenine dinucleotide oxidized + Nonanoyl CoA <=> Flavin adenine dinucleotide reduced + Nona 2 enoyl CoA + 2 H+  (cytosol)
   Genes: k141_332_3

63. 3 hydroxyacyl CoA dehydratase  3 hydroxynonanoyl CoA
   H2O + Nona 2 enoyl CoA <=> 3 Hydroxynonanoyl CoA  (cytosol)
   Genes: k141_162_33 or k141_168_5

64. 3 hydroxyacyl CoA dehydrogenase  3 oxononaryl CoA
   3 Hydroxynonanoyl CoA + Nicotinamide adenine dinucleotide => 3 Oxononanoyl CoA + H+ + Nicotinamide adenine dinucleotide - reduced  (cytosol)
   Genes: k141_168_5 or k141_181_140

65. Acetyl CoA C acyltransferase  3 oxononaryl CoA
   3 Oxononanoyl CoA + Coenzyme A => Acetyl-CoA + Heptanoyl-COA  (cytosol)
   Genes: k141_168_6 or k141_181_72

66. Fatty acid CoA thioesterase  nonanoate
   H2O + Nonanoyl CoA => Coenzyme A + H+ + Nonanoate  (cytosol)
   Genes: k141_180_13

67. Fatty acid  CoA ligase  nonanoic acid
   ATP + Coenzyme A + Nonanoate => AMP + Nonanoyl CoA + Diphosphate  (cytosol)
   Genes: k141_90_11

68. Fatty acid  CoA ligase  Phenyl decanoate transport via vectoral Co A coupling
   ATP [cytosol] + Coenzyme A [cytosol] + H+ [periplasm] + 10 Phenyldecanoic acid [periplasm] => AMP [cytosol] + H+ [cytosol] + Phenyl Decanoyl CoA Phe C100CoA [cytosol] + Diphosphate [cytosol]
   Genes: k141_0_88 or k141_90_11

69. Acyl CoA dehydrogenase  Phenyldecanoyl CoA
   Flavin adenine dinucleotide oxidized + Phenyl Decanoyl CoA Phe C100CoA + 2 H+ <=> Flavin adenine dinucleotide reduced + Phenyl deca 2 enoyl CoA  (cytosol)
   Genes: k141_332_3

70. 3 hydroxyacyl CoA dehydratase  3 hydroxyphenyldecanoyl CoA
   H2O + Phenyl deca 2 enoyl CoA <=> 3 Hydroxyphenyldecanoyl CoA  (cytosol)
   Genes: k141_162_33 or k141_168_5

71. 3 hydroxyacyl CoA dehydrogenase  3 oxophenydecanoyl CoA
   3 Hydroxyphenyldecanoyl CoA + Nicotinamide adenine dinucleotide => 3 Oxophenyldecanoyl CoA + H+ + Nicotinamide adenine dinucleotide - reduced  (cytosol)
   Genes: k141_168_5

72. Acetyl CoA C acyltransferase  3 oxophenyldecanoyl CoA
   3 Oxophenyldecanoyl CoA + Coenzyme A => Acetyl-CoA + Phenyl Octanoyl CoA Phe C80CoA  (cytosol)
   Genes: k141_168_6

73. Acyl CoA dehydrogenase  Phenyloctanoyl CoA
   Flavin adenine dinucleotide oxidized + Phenyl Octanoyl CoA Phe C80CoA + 2 H+ <=> Flavin adenine dinucleotide reduced + Phenyl octa 2 enoyl CoA  (cytosol)
   Genes: k141_332_3

74. 3 hydroxyacyl CoA dehydratase  3 hydroxyphenyloctanoyl CoA
   H2O + Phenyl octa 2 enoyl CoA <=> 3 Hydroxyphenyloctanoyl CoA  (cytosol)
   Genes: k141_162_33 or k141_168_5

75. 3 hydroxyacyl CoA dehydrogenase  3 oxophenyoctanoyl CoA
   3 Hydroxyphenyloctanoyl CoA + Nicotinamide adenine dinucleotide => 3 Oxophenyloctanoyl CoA + H+ + Nicotinamide adenine dinucleotide - reduced  (cytosol)
   Genes: k141_168_5

76. Acetyl CoA C acyltransferase  3 oxophenyloctanoyl CoA
   3 Oxophenyloctanoyl CoA + Coenzyme A => Acetyl-CoA + Phenyl Hexanoyl CoA Phe C160CoA  (cytosol)
   Genes: k141_168_6

77. Acyl CoA dehydrogenase  Phenylhexanoyl CoA
   Flavin adenine dinucleotide oxidized + Phenyl Hexanoyl CoA Phe C160CoA + 2 H+ <=> Flavin adenine dinucleotide reduced + Phenyl hexa 2 enoyl CoA  (cytosol)
   Genes: k141_332_3

78. 3 hydroxyacyl CoA dehydratase  3 hydroxyphenylhexanoyl CoA
   H2O + Phenyl hexa 2 enoyl CoA <=> 3 Hydroxyphenylhexanoyl CoA  (cytosol)
   Genes: k141_162_33 or k141_168_5

79. 3 hydroxyacyl CoA dehydrogenase  3 oxophenyhexanoyl CoA
   3 Hydroxyphenylhexanoyl CoA + Nicotinamide adenine dinucleotide => 3 Oxophenylhexanoyl CoA + H+ + Nicotinamide adenine dinucleotide - reduced  (cytosol)
   Genes: k141_168_5

80. Acetyl CoA C acyltransferase  3 oxophenylhexanoyl CoA
   3 Oxophenylhexanoyl CoA + Coenzyme A => Acetyl-CoA + 4 Phenyl butyryl CoA Phe C4CoA  (cytosol)
   Genes: k141_168_6

81. Acyl CoA dehydrogenase  Phenylbutyryl CoA
   Flavin adenine dinucleotide oxidized + 4 Phenyl butyryl CoA Phe C4CoA + 2 H+ <=> Flavin adenine dinucleotide reduced + 4 Phenyl but 2 enoyl CoA  (cytosol)
   Genes: k141_332_3

82. 3 hydroxyacyl CoA dehydratase  3 hydroxyphenylbutyryl CoA
   H2O + 4 Phenyl but 2 enoyl CoA <=> 3 Hydroxyphenylbutanoyl CoA  (cytosol)
   Genes: k141_162_33 or k141_168_5

83. 3 hydroxyacyl CoA dehydrogenase  3 oxophenybutyryl CoA
   3 Hydroxyphenylbutanoyl CoA + Nicotinamide adenine dinucleotide => 3 Oxophenylbutanoyl CoA + H+ + Nicotinamide adenine dinucleotide - reduced  (cytosol)
   Genes: k141_168_5

84. Acetyl CoA C acyltransferase  3 oxophenylbutyryl CoA
   3 Oxophenylbutanoyl CoA + Coenzyme A => Acetyl-CoA + Phenylacetyl-CoA  (cytosol)
   Genes: k141_168_6

85. Fatty acid  CoA ligase  Phenyl pentanoate transport via vectoral Co A coupling
   ATP [cytosol] + Coenzyme A [cytosol] + H+ [periplasm] + 5 phenylvaleric acid [periplasm] => AMP [cytosol] + H+ [cytosol] + Diphosphate [cytosol] + Phenyl Pentanoyl CoA Phe C50CoA [cytosol]
   Genes: k141_0_88 or k141_90_11

86. Acyl CoA dehydrogenase  Phenylpentanoyl CoA
   Flavin adenine dinucleotide oxidized + Phenyl Pentanoyl CoA Phe C50CoA + 2 H+ <=> Flavin adenine dinucleotide reduced + Phenyl pent 2 enoyl CoA  (cytosol)
   Genes: k141_332_3

87. 3 hydroxyacyl CoA dehydratase  3 hydroxyphenylpentanoyl CoA
   H2O + Phenyl pent 2 enoyl CoA <=> 3 Hydroxyphenylpentanoyl CoA  (cytosol)
   Genes: k141_162_33 or k141_168_5

88. 3 hydroxyacyl CoA dehydrogenase  3 oxophenypentanoyl CoA
   3 Hydroxyphenylpentanoyl CoA + Nicotinamide adenine dinucleotide => 3 Oxophenylpentanoyl CoA + H+ + Nicotinamide adenine dinucleotide - reduced  (cytosol)
   Genes: k141_168_5

89. Acetyl CoA C acyltransferase  3 oxophenylpentaoyl CoA
   3 Oxophenylpentanoyl CoA + Coenzyme A => Acetyl-CoA + 3 Phenyl propionyl CoA Phe C30 CoA  (cytosol)
   Genes: k141_168_6

90. Acyl CoA dehydrogenase  Phenylpropionyl CoA
   Flavin adenine dinucleotide oxidized + 3 Phenyl propionyl CoA Phe C30 CoA + 2 H+ <=> Cinnamoyl CoA + Flavin adenine dinucleotide reduced  (cytosol)
   Genes: k141_332_3

91. Cinnamoyl CoA Hydrolase
   Cinnamoyl CoA + H2O => Trans-Cinnamate + Coenzyme A + H+  (cytosol)

92. Fatty acid  CoA ligase  Phenyl hexanoate transport via vectoral Co A coupling
   ATP [cytosol] + Coenzyme A [cytosol] + H+ [periplasm] + 6 Phenylhexanoic acid [periplasm] => AMP [cytosol] + H+ [cytosol] + Phenyl Hexanoyl CoA Phe C160CoA [cytosol] + Diphosphate [cytosol]
   Genes: k141_0_88 or k141_90_11

93. Fatty acid  CoA ligase  Phenyl heptanoate transport via vectoral Co A coupling
   ATP [cytosol] + Coenzyme A [cytosol] + H+ [periplasm] + 7 Phenylheptanoic acid [periplasm] => AMP [cytosol] + H+ [cytosol] + Phenyl Heptanoyl CoA Phe C70CoA [cytosol] + Diphosphate [cytosol]
   Genes: k141_0_88 or k141_90_11

94. Acyl CoA dehydrogenase  Phenylheptanoyl CoA
   Flavin adenine dinucleotide oxidized + Phenyl Heptanoyl CoA Phe C70CoA + 2 H+ <=> Flavin adenine dinucleotide reduced + Phenyl hepta 2 enoyl CoA  (cytosol)
   Genes: k141_332_3

95. 3 hydroxyacyl CoA dehydratase  3 hydroxyphenylheptanoyl CoA
   H2O + Phenyl hepta 2 enoyl CoA <=> 3 Hydroxyphenylheptanoyl CoA  (cytosol)
   Genes: k141_162_33 or k141_168_5

96. 3 hydroxyacyl CoA dehydrogenase  3 oxophenyheptanoyl CoA
   3 Hydroxyphenylheptanoyl CoA + Nicotinamide adenine dinucleotide => 3 Oxophenylheptanoyl CoA + H+ + Nicotinamide adenine dinucleotide - reduced  (cytosol)
   Genes: k141_168_5

97. Acetyl CoA C acyltransferase  3 oxophenylheptanoyl CoA
   3 Oxophenylheptanoyl CoA + Coenzyme A => Acetyl-CoA + Phenyl Pentanoyl CoA Phe C50CoA  (cytosol)
   Genes: k141_168_6

98. Fatty acid  CoA ligase  Phenyl octanoate transport via vectoral Co A coupling
   ATP [cytosol] + Coenzyme A [cytosol] + H+ [periplasm] + 8 Phenyloctanoic acid [periplasm] => AMP [cytosol] + H+ [cytosol] + Phenyl Octanoyl CoA Phe C80CoA [cytosol] + Diphosphate [cytosol]
   Genes: k141_0_88 or k141_90_11

99. Fatty acid  CoA ligase  Phenyl nonanoate transport via vectoral Co A coupling
   ATP [cytosol] + Coenzyme A [cytosol] + H+ [periplasm] + 9 Phenylnonanoic acid [periplasm] => AMP [cytosol] + H+ [cytosol] + Phenyl nonanoyl CoA Phe C90CoA [cytosol] + Diphosphate [cytosol]
   Genes: k141_0_88 or k141_90_11

100. Acyl CoA dehydrogenase  Phenylnonanoyl CoA
   Flavin adenine dinucleotide oxidized + Phenyl nonanoyl CoA Phe C90CoA + 2 H+ <=> Flavin adenine dinucleotide reduced + Phenyl nona 2 enoyl CoA  (cytosol)
   Genes: k141_332_3

101. 3 hydroxyacyl CoA dehydratase  3 hydroxyphenylnonanoyl CoA
   H2O + Phenyl nona 2 enoyl CoA <=> 3 Hydroxyphenylnonanoyl CoA  (cytosol)
   Genes: k141_162_33 or k141_168_5

102. 3 hydroxyacyl CoA dehydrogenase  3 oxophenynonanoyl CoA
   3 Hydroxyphenylnonanoyl CoA + Nicotinamide adenine dinucleotide => 3 Oxophenylnonanoyl CoA + H+ + Nicotinamide adenine dinucleotide - reduced  (cytosol)
   Genes: k141_168_5

103. Acetyl CoA C acyltransferase  3 oxophenylnonanoyl CoA
   3 Oxophenylnonanoyl CoA + Coenzyme A => Acetyl-CoA + Phenyl Heptanoyl CoA Phe C70CoA  (cytosol)
   Genes: k141_168_6

104. Fatty acid  CoA ligase  6 acetylthiohexanoate transport via vectoral Co A coupling
   6 acetylthiohexanoic acid [periplasm] + ATP [cytosol] + Coenzyme A [cytosol] + H+ [periplasm] => 6 Acetylthiohexanoyl CoA [cytosol] + AMP [cytosol] + H+ [cytosol] + Diphosphate [cytosol]
   Genes: k141_0_88 or k141_90_11

105. Acyl CoA dehydrogenase  6 acetylthiohexanoyl CoA
   6 Acetylthiohexanoyl CoA + Flavin adenine dinucleotide oxidized + 2 H+ <=> 6 acetylthiohex 2 enoyl CoA + Flavin adenine dinucleotide reduced  (cytosol)
   Genes: k141_332_3

106. 3 hydroxyacyl CoA dehydratase  3 hydroxy 6 acetylthiohexanoyl CoA
   6 acetylthiohex 2 enoyl CoA + H2O <=> 3 Hydroxy 6 acetylthiohexanoyl CoA  (cytosol)
   Genes: k141_162_33 or k141_168_5

107. 3 hydroxyacyl CoA dehydrogenase  3 oxo 6acetylthiohexanoyl CoA
   3 Hydroxy 6 acetylthiohexanoyl CoA + Nicotinamide adenine dinucleotide => 3 Oxo 6 acetylthiohexanoyl CoA + H+ + Nicotinamide adenine dinucleotide - reduced  (cytosol)
   Genes: k141_168_5 or k141_181_140

108. Acetyl CoA C acyltransferase  3 oxo 6 acetylthiohexanoyl CoA
   3 Oxo 6 acetylthiohexanoyl CoA + Coenzyme A => 4 Acetylthiobutanoyl CoA + Acetyl-CoA  (cytosol)
   Genes: k141_168_6 or k141_181_72

109. Acyl CoA dehydrogenase  4 acetylthiobutanoyl CoA
   4 Acetylthiobutanoyl CoA + Flavin adenine dinucleotide oxidized + 2 H+ <=> 4 acetylthiobut 2 enoyl CoA + Flavin adenine dinucleotide reduced  (cytosol)
   Genes: k141_332_3

110. 3 hydroxyacyl CoA dehydratase  3 hydroxy 4 acetylthiobutanoyl CoA
   4 acetylthiobut 2 enoyl CoA + H2O <=> 3 Hydroxy 4 acetylthiobutanyl CoA  (cytosol)
   Genes: k141_162_33 or k141_168_5

111. 3 hydroxyacyl CoA dehydrogenase  3 oxo  11Z  octadecenyl CoA
   3 hydroxy 11Z octadecenyl CoA + Nicotinamide adenine dinucleotide => 3 oxo 11Z octadecenyl CoA + H+ + Nicotinamide adenine dinucleotide - reduced  (cytosol)
   Genes: k141_168_5 or k141_181_140

112. Acetyl CoA C acyltransferase  cis hexadec 9 enoyl CoA
   3 oxo 11Z octadecenyl CoA + Coenzyme A => Acetyl-CoA + Hexadecenoyl-CoA (n-C16:1CoA)  (cytosol)
   Genes: k141_168_6 or k141_181_72

113. 3 hydroxyacyl CoA dehydrogenase  3 oxo  9Z  hexadecenyl CoA
   S 3 hydroxy 9Z hexadecenyl CoA + Nicotinamide adenine dinucleotide => 3 oxo 9Z hexadecenyl CoA + H+ + Nicotinamide adenine dinucleotide - reduced  (cytosol)
   Genes: k141_168_5 or k141_181_140

114. Acetyl CoA C acyltransferase  cis tetradec 7 enoyl CoA
   3 oxo 9Z hexadecenyl CoA + Coenzyme A => Acetyl-CoA + Tetradecenoyl-CoA (n-C14:1CoA)  (cytosol)
   Genes: k141_168_6 or k141_181_72

115. 3 hydroxyacyl CoA dehydrogenase  3 oxo  7Z  tetradecenyl CoA
   S 3 hydroxy 7Z tetradecenyl CoA + Nicotinamide adenine dinucleotide => 3 oxo 7Z tetradecenyl CoA + H+ + Nicotinamide adenine dinucleotide - reduced  (cytosol)
   Genes: k141_168_5 or k141_181_140

116. Acetyl CoA C acyltransferase  cis dodedec 5 enoyl CoA  C121d5
   3 oxo 7Z tetradecenyl CoA + Coenzyme A => Acetyl-CoA + Cis dodedec 5 enoyl CoA  (cytosol)
   Genes: k141_168_6 or k141_181_72

117. 3 hydroxyacyl CoA dehydrogenase  3 oxo  5Z  dodedecenyl CoA
   S 3 hydroxy 5Z dodedecenyl CoA + Nicotinamide adenine dinucleotide => 3 oxo 5Z dodedecenyl CoA + H+ + Nicotinamide adenine dinucleotide - reduced  (cytosol)
   Genes: k141_168_5 or k141_181_140

118. Acetyl CoA C acyltransferase  cis dec 3 enoyl CoA  C101d3
   3 oxo 5Z dodedecenyl CoA + Coenzyme A => Acetyl-CoA + 1-decanoyl-CoA  (cytosol)
   Genes: k141_168_6 or k141_181_72

119. Decenyl coa cis trans isomerization  cis dec 3 enoyl CoA
   1-decanoyl-CoA => Trans-Dec-2-enoyl-CoA + H+  (cytosol)
   Genes: k141_168_5

120. 3 hydroxyacyl CoA dehydrogenase  3 oxo  9Z  octadecenyl CoA
   S 3 hydroxy 9Z octadecenyl CoA + Nicotinamide adenine dinucleotide => 3 oxo 9Z octadecenyl CoA + H+ + Nicotinamide adenine dinucleotide - reduced  (cytosol)
   Genes: k141_168_5 or k141_181_140

121. Acetyl CoA C acyltransferase  cis hexadec 7 enoyl CoA
   3 oxo 9Z octadecenyl CoA + Coenzyme A => Acetyl-CoA + Cis hexadec 7 enoyl CoA  (cytosol)
   Genes: k141_168_6 or k141_181_72

122. 3 hydroxyacyl CoA dehydrogenase  3 oxo  7Z  hexadecenyl CoA
   S 3 hydroxy 7Z hexadecenyl CoA + Nicotinamide adenine dinucleotide => 3 oxo 7Z hexadecenyl CoA + H+ + Nicotinamide adenine dinucleotide - reduced  (cytosol)
   Genes: k141_168_5 or k141_181_140

123. Acetyl CoA C acyltransferase  cis tetradec 5 enoyl CoA
   3 oxo 7Z hexadecenyl CoA + Coenzyme A => Acetyl-CoA + Cis tetradec 5 enoyl CoATetradecenoyl CoA n C141d5CoA  (cytosol)
   Genes: k141_168_6 or k141_181_72

124. 3 hydroxyacyl CoA dehydrogenase  3 oxo  5Z  tetradecenyl CoA
   3-hydroxy-(5Z)-dodecenoyl-CoA + Nicotinamide adenine dinucleotide => 3 oxo 5Z tetradecenyl CoA + H+ + Nicotinamide adenine dinucleotide - reduced  (cytosol)
   Genes: k141_168_5 or k141_181_140

125. Acetyl CoA C acyltransferase  cis dodedec 3 enoyl CoA  C121d3
   3 oxo 5Z tetradecenyl CoA + Coenzyme A => Acetyl-CoA + Cis dodedec 3 enoyl CoAdodedecenoyl CoA n C121d3CoA  (cytosol)
   Genes: k141_168_6 or k141_181_72

126. Dodecenyl coa cis trans isomerization  cis dodec 3 enoyl CoA
   Cis dodedec 3 enoyl CoAdodedecenoyl CoA n C121d3CoA => Trans-Dodec-2-enoyl-CoA  (cytosol)
   Genes: k141_168_5

127. 3 hydroxyacyl CoA dehydrogenase  3 oxo  6Z  octadecenyl CoA
   S 3 hydroxy 6Z octadecenyl CoA + Nicotinamide adenine dinucleotide => 3 oxo 6Z octadecenyl CoA + H+ + Nicotinamide adenine dinucleotide - reduced  (cytosol)
   Genes: k141_168_5 or k141_181_140

128. Acetyl CoA C acyltransferase  cis hexadec 4 enoyl CoA
   3 oxo 6Z octadecenyl CoA + Coenzyme A => Acetyl-CoA + Cis hexadec 4 enoyl CoA  (cytosol)
   Genes: k141_168_6 or k141_181_72

129. 3 hydroxyacyl CoA dehydrogenase  3 oxo  4Z  hexadecenyl CoA
   S 3 hydroxy 4Z hexadecenyl CoA + Nicotinamide adenine dinucleotide => 3 oxo 4Z hexadecenyl CoA + H+ + Nicotinamide adenine dinucleotide - reduced  (cytosol)
   Genes: k141_168_5 or k141_181_140

130. Acetyl CoA C acyltransferase  cis tetradec 2 enoyl CoA
   3 oxo 4Z hexadecenyl CoA + Coenzyme A => Acetyl-CoA + Cis tetradec 2 enoyl CoATetradecenoyl CoA n C141 2Z CoA  (cytosol)
   Genes: k141_168_6 or k141_181_72

131. Cis trans enoyl CoA isomerase  cis tetradec 2 enoyl CoA
   Cis tetradec 2 enoyl CoATetradecenoyl CoA n C141 2Z CoA <=> Trans-Tetradec-2-enoyl-CoA  (cytosol)

132. 3 hydroxyacyl CoA dehydrogenase  3 oxo  9Z 12Z  octadec dienyl CoA
   S 3 hydroxy 9Z 12Z octadecedienyl CoA + Nicotinamide adenine dinucleotide => 3 oxo 9Z 12Z octadec dienyl CoA + H+ + Nicotinamide adenine dinucleotide - reduced  (cytosol)
   Genes: k141_168_5 or k141_181_140

133. Acetyl CoA C acyltransferase  cis cis hexadec 7 10 dienoyl CoA
   3 oxo 9Z 12Z octadec dienyl CoA + Coenzyme A => Acetyl-CoA + Cis cis hexadec 7 10 dienoyl CoA  (cytosol)
   Genes: k141_168_6 or k141_181_72

134. 3 hydroxyacyl CoA dehydrogenase  3 oxo  7Z 10Z  hexadec dienyl CoA
   3-hydroxy-(7Z,10Z)-hexadecadienoyl-CoA + Nicotinamide adenine dinucleotide => 3-oxo-(7Z,10Z)-hexadecadienoyl-CoA + H+ + Nicotinamide adenine dinucleotide - reduced  (cytosol)
   Genes: k141_168_5 or k141_181_140

135. Acetyl CoA C acyltransferase  cis cis tetradec 5 8 dienoyl CoA
   3-oxo-(7Z,10Z)-hexadecadienoyl-CoA + Coenzyme A => Acetyl-CoA + Cis cis tetradec 5 8 dienoyl CoA  (cytosol)
   Genes: k141_168_6 or k141_181_72

136. 3 hydroxyacyl CoA dehydrogenase  3 oxo  5Z 8Z  tetradec dienyl CoA
   S 3 hydroxy 5Z 8Z tetradecedienyl CoA + Nicotinamide adenine dinucleotide => 3 oxo 5Z 8Z tetradec dienyl CoA + H+ + Nicotinamide adenine dinucleotide - reduced  (cytosol)
   Genes: k141_168_5 or k141_181_140

137. Acetyl CoA C acyltransferase  cis cis dodedec 3 6 dienoyl CoA
   3 oxo 5Z 8Z tetradec dienyl CoA + Coenzyme A => Acetyl-CoA + Cis cis dodedec 3 6 dienoyl CoA  (cytosol)
   Genes: k141_168_6 or k141_181_72

138. Cis trans isomerization  cis trans isomerization  3Z 6Z dodec dienoyl CoA
   Cis cis dodedec 3 6 dienoyl CoA => Trans cis dodedec 2 6 dienoyl CoA  (cytosol)
   Genes: k141_168_5

139. 3 hydroxyacyl CoA dehydrogenase  3 oxo  6Z  dodedecenyl CoA
   S 3 hydroxy 6Z dodedecenyl CoA + Nicotinamide adenine dinucleotide => 3 oxo 6Z dodedecenyl CoA + H+ + Nicotinamide adenine dinucleotide - reduced  (cytosol)
   Genes: k141_168_5 or k141_181_140

140. Acetyl CoA C acyltransferase  4 cis decenoyl CoA
   3 oxo 6Z dodedecenyl CoA + Coenzyme A => Acetyl-CoA + 4 cis decenoyl CoA  (cytosol)
   Genes: k141_168_6 or k141_181_72

141. 3 hydroxyacyl CoA dehydrogenase  3 oxo  4Z  decenyl CoA
   3 Hydroxy 4Z decenoyl CoA + Nicotinamide adenine dinucleotide => 3 oxo 4Z decenoyl CoA + H+ + Nicotinamide adenine dinucleotide - reduced  (cytosol)
   Genes: k141_168_5 or k141_181_140

Genes: k141_168_5, k141_172_90, k141_332_3, k141_162_33, k141_180_13, k141_130_40, k141_90_11, k141_90_577, k141_0_88, k141_162_29, k141_162_31, k141_90_547, k141_236_160, k141_183_59, k141_181_140, k141_168_6, k141_181_72

Subsystem: Fatty Acid Metabolism